De Novo Triacylglycerol Biosynthesis TG(14:0/20:4(8Z,11Z,14Z,17Z)/22:5(4Z,7Z,10Z,13Z,16Z)) (SMP0073027, PW074043)

Organism: Bos taurus
Category: Metabolic

Reactions:
1. NADH + Dihydroxyacetone phosphate + Hydrogen Ion => NAD + Glycerol 3-phosphate; enzyme: Glycerol-3-phosphate dehydrogenase [NAD(+)], cytoplasmic (GPD1)
2. Tetradecanoyl-CoA + Glycerol 3-phosphate => Coenzyme A + LPA(14:0/0:0); enzyme: Dihydroxyacetone phosphate acyltransferase (GNPAT)
3. Transport: LPA(14:0/0:0) [Mitochondrial Outer Membrane] => LPA(14:0/0:0) [Endoplasmic Reticulum Membrane]
4. LPA(14:0/0:0) + Eicosatetraenoyl-CoA => Coenzyme A + PA(14:0/20:4(8Z,11Z,14Z,17Z)); enzyme: 1-acyl-sn-glycerol-3-phosphate acyltransferase alpha (AGPAT1)
5. Water + PA(14:0/20:4(8Z,11Z,14Z,17Z)) => DG(14:0/20:4(8Z,11Z,14Z,17Z)/0:0) + Phosphate; enzyme: Lipin 1 (LPIN1)
6. Osbondoyl-CoA + DG(14:0/20:4(8Z,11Z,14Z,17Z)/0:0) => Coenzyme A + TG(14:0/20:4(8Z,11Z,14Z,17Z)/22:5(4Z,7Z,10Z,13Z,16Z)); enzyme: Diacylglycerol O-acyltransferase 1 (DGAT1)

Linked pathways:
Glycolysis via Dihydroxyacetone phosphate

Proteins:
Glycerol-3-phosphate dehydrogenase [NAD(+)], cytoplasmic (GPD1, Q5EA88); Dihydroxyacetone phosphate acyltransferase (GNPAT, A4IF87); Lipin 1 (LPIN1, E1BPE8); Diacylglycerol O-acyltransferase 1 (DGAT1, Q8MK44); 1-acyl-sn-glycerol-3-phosphate acyltransferase alpha (AGPAT1, Q95JH2)

Metabolites:
Coenzyme A; DG(14:0/20:4(8Z,11Z,14Z,17Z)/0:0); Dihydroxyacetone phosphate; Eicosatetraenoyl-CoA; Glycerol 3-phosphate; Hydrogen Ion; LPA(14:0/0:0); NAD; NADH; Osbondoyl-CoA; PA(14:0/20:4(8Z,11Z,14Z,17Z)); Phosphate; TG(14:0/20:4(8Z,11Z,14Z,17Z)/22:5(4Z,7Z,10Z,13Z,16Z)); Tetradecanoyl-CoA; Water

Description:
A triglyceride (TG, triacylglycerol, TAG, or triacylglyceride) is an ester derived from glycerol and three fatty acids. Triglycerides are the main constituents of body fat in humans and other animals, as well as vegetable fat. They are also present in the blood to enable the bidirectional transference of adipose fat and blood glucose from the liver, and are a major component of human skin oils (Wikipedia). De novo biosynthesis of triglycerides is also known as the phosphatidic acid pathway, and it is mainly associated with the liver and adipose tissue. All membrane-localized enzymes are coloured dark green in the image. First, dihydroxyacetone phosphate (or glycerone phosphate) from glycolysis is used by the cytosolic enzyme glycerol-3-phosphate dehydrogenase [NAD(+)] to synthesize sn-glycerol 3-phosphate. Second, the mitochondrial outer membrane enzyme glycerol-3-phosphate acyltransferase esterifies an acyl-group to the sn-1 position of sn-glycerol 3-phosphate to form 1-acyl-sn-glycerol 3-phosphate (lysophosphatidic acid or LPA). The next three steps are localized to the endoplasmic reticulum membrane. The enzyme 1-acyl-sn-glycerol-3-phosphate acyltransferase converts LPA into phosphatidic acid (1,2-diacyl-sn-glycerol 3-phosphate) by esterifying an acyl-group to the sn-2 position of the glycerol backbone. Next, magnesium-dependent phosphatidate phosphatase catalyzes the conversion of phosphatidic acid into diacylglycerol. Last, the enzyme diacylglycerol O-acyltransferase synthesizes triacylglycerol from diacylglycerol and a fatty acyl-CoA.